acMicro-1_SEED_model (celawson87/reverseEcology): Vitamin B6 metabolism
Organism: an organism or community that the file does not name
6 reactions and 5 genes.
The model file names no subsystems; reactions are grouped by the subsystem or pathway that their identifiers have in BiGG, VMH, KEGG or MetaCyc, so a group may be only a fragment of its pathway.

1. Pyridoxamine-5'-phosphate:oxygen oxidoreductase (deaminating), EC 1.4.3.5
   H2O + Pyridoxamine phosphate + O2 => Pyridoxal phosphate + NH3 + H2O2  (cytosol_0)
   Genes: acMicro-1_CDS_1371

2. rxn05144
   D-Ribulose5-phosphate + Glyceraldehyde3-phosphate + L-Glutamine => 2 H+ + Pyridoxal phosphate + Phosphate + 3 H2O + L-Glutamate  (cytosol_0)
   Genes: acMicro-1_CDS_1395 or acMicro-1_CDS_1394

3. O-Phospho-4-hydroxy-L-threonine:2-oxoglutarate aminotransferase, EC 2.6.1.52
   4-(Phosphonooxy)-threonine + 2-Oxoglutarate <=> 2-Oxo-3-hydroxy-4-phosphobutanoate + L-Glutamate  (cytosol_0)
   Genes: acMicro-1_CDS_1514

4. D-erythrose 4-phosphate:NAD+ oxidoreductase, EC 1.2.1.72
   D-Erythrose4-phosphate + H2O + NAD => 2 H+ + NADH + 4-Phosphoerythronate  (cytosol_0)
   Genes: acMicro-1_CDS_1151

5. Pyridoxine 5-phosphate:oxygen oxidoreductase (deaminating), EC 1.4.3.5
   O2 + Pyridoxine phosphate => Pyridoxal phosphate + H2O2  (cytosol_0)
   Genes: acMicro-1_CDS_1371

6. rxn05116
   H+ + 2-Amino-3-oxo-4-phosphonooxybutyrate => CO2 + 3-Amino-2-oxopropyl phosphate  (cytosol_0)
   Genes: unknown gene

Genes: acMicro-1_CDS_1371, acMicro-1_CDS_1395, acMicro-1_CDS_1394, acMicro-1_CDS_1151, acMicro-1_CDS_1514